Path2Models BMID000000141016: Retinol metabolism
Organism: Thermodesulfobacterium sp. (strain OPB45)
2 reactions and 1 gene.
The model assigns no subsystems; reactions are grouped by the KEGG pathway of their KEGG reaction, so a group may be only a fragment of its pathway. Arrows are two-way because the pipeline did not curate directions.

- H(+) + NADH(2-) + retinal <-> all-trans-retinol + NAD(+) in the intracellular. retinol:NAD+ oxidoreductase (EC 1.1.1.1, 1.1.1.105), encoded by TOPB45_0244.
- H(+) + retinal + NADPH <-> all-trans-retinol + NADP(+) in the intracellular. retinol: NADP+ oxidoreductase (EC 1.1.1.-, 1.1.1.105, 1.1.1.300), encoded by TOPB45_0244.